A KEGG organism pathway
Organism: Neisseria meningitidis 8013 (serogroup C) (Prokaryotes > Bacteria > Betaproteobacteria > Neisseria)
The steps and any description are KEGG's general ones. This genome's genes are matched to them by orthology.

Reaction sequence 1 (genes listed for only part of it):
(1) Sulfate => Adenylyl sulfate. ATP + Sulfate <=> Diphosphate + Adenylyl sulfate (R00529, EC 2.7.7.4). Catalysed by sulfate adenylyltransferase subunit 1: cysN (NMV_1236); sulfate adenylyltransferase subunit 2: cysD (NMV_1235).
(2) Adenylyl sulfate => 3'-Phosphoadenylyl sulfate. Reaction R00509. No gene is listed for this step.
(3) 3'-Phosphoadenylyl sulfate => Sulfite. Thioredoxin + 3'-Phosphoadenylyl sulfate <=> Thioredoxin disulfide + Sulfite + Adenosine 3',5'-bisphosphate (R02021, EC 1.8.4.8). Catalysed by phosphoadenosine phosphosulfate reductase: cysH (NMV_1234).
(4) Sulfite => Hydrogen sulfide. Hydrogen sulfide + 3 NADP+ + 3 H2O <=> Sulfite + 3 NADPH + 3 H+ (R00858, EC 1.8.1.2). Catalysed by sulfite reductase (NADPH) flavoprotein alpha-component: cysJ (NMV_1237); sulfite reductase (NADPH) hemoprotein beta-component: cysI (NMV_1238).

Further reactions:
Hydrogen sulfide => L-Cysteine. O-Acetyl-L-serine + Hydrogen sulfide <=> L-Cysteine + Acetate (R00897, EC 2.5.1.47). Catalysed by cysteine synthase: cysK (NMV_1631).

The pathway described above: Sulfur cycle - Neisseria meningitidis 8013 (serogroup C)
KEGG pathway nmt01320
Class: Pathway map

Sulfur is one of the six most common chemical elements CHNOPS that constitute living organisms. This map shows a biogeochemical cycle of sulfur compounds and how different microorganisms are responsible for chemical transformations under different environments including atmospheric, hydrospheric and lithospheric environments. Details of chemical reactions and responsible enzymes are shown in map00920 for Sulfur metabolism. Here chemical transformations are represented by KEGG modules, including sulfur reduction from elemental sulfur to hydrogen sulfide by sulfur-reducing bacteria and archaea, sulfide oxidation from hydrogen sulfide to elemental sulfur by sulfur-oxidizing phototrophs, sulfur oxidataion from thiosulfate to sulfate by sulfur-oxidizing chemotrophs, dissimilatory sulfate reduction by sulfate-reducing bacteria and archaea, and assimilatory sulfate reduction by both prokaryotes and eukaryotes excluding animals.

Modules complete in this genome:
Cysteine biosynthesis, serine => cysteine (M00021)
